. (ModelSEED/MicrobiomeNotebooks): Reactions with no subsystem (part 1 of 2)
Organism: Odoribacter splanchnicus DSM 20712
252 reactions and 210 genes.

1. FACOAL160(ISO) (rxn05250_c0), EC 6.2.1.3
   ATP + CoA + fa6 => PPi + AMP + fa6coa  (cytosol)
   Genes: GBBCGM_02650 or GBBCGM_04905 or GBBCGM_04990 or GBBCGM_06635 or GBBCGM_06640 or GBBCGM_14865

2. isohexadecanoyl-lipoteichoic acid synthesis (n=24), linked, unsubstituted (rxn10297_c0), EC 2.7.8.12
   24 CDPglycerol + Diglucosyl-1,2 diisohexadecanoylglycerol <=> 24 CMP + 24 H+ + Isohexadecanoyllipoteichoic acid (n=24), linked, unsubstituted  (cytosol)
   Genes: GBBCGM_18195

3. isohexadecanoyl-lipoteichoic acid synthesis (n=24), linked, N-acetylglucosamine substituted (rxn10315_c0), EC 2.7.8.-
   24 UDP-N-acetylglucosamine + Isohexadecanoyllipoteichoic acid (n=24), linked, unsubstituted <=> 24 UDP + Isohexadecanoyllipoteichoic acid (n=24), linked, N-acetyl-D-glucosamine  (cytosol)
   Genes: GBBCGM_04725

4. [Acyl-carrier-protein] acetyltransferase (rxn05457_c0)
   CoA + Myristoyl-ACP <=> Myristoyl-CoA + ACP  (cytosol)
   Genes: GBBCGM_15325 or GBBCGM_17995

5. stearyl-ACP:[acyl-carrier-protein] transferase (rxn05459_c0), EC 2.3.1.3
   CoA + H+ + Octodecanoyl-ACP <=> strcoa + ACP  (cytosol)
   Genes: GBBCGM_18080

6. acyl-[acyl-carrier-protein] synthetase  (n-C16:1) (rxn08017_c0), EC 6.2.1.20
   ATP + ACP + hexadecenoate => PPi + AMP + 2 H+ + Hexadecenoyl-ACP  (cytosol)
   Genes: GBBCGM_04890 or GBBCGM_04910 or GBBCGM_07520 or GBBCGM_15195 or GBBCGM_15330 or GBBCGM_15350

7. laurate-[acyl-carrier-protein] ligase (rxn08020_c0), EC 6.2.1.20
   ATP + ddca + ACP => PPi + AMP + H+ + Dodecanoyl-ACP  (cytosol)
   Genes: GBBCGM_04890 or GBBCGM_04910 or GBBCGM_07520 or GBBCGM_15195 or GBBCGM_15330 or GBBCGM_15350

8. glycerol-3-phosphate acyltransferase (C12:0) (rxn08546_c0), EC 2.3.1.15
   Glycerol-3-phosphate + Dodecanoyl-ACP => ACP + 1-dodecanoyl-sn-glycerol 3-phosphate  (cytosol)
   Genes: GBBCGM_04890 or GBBCGM_04910 or GBBCGM_07520 or GBBCGM_15195 or GBBCGM_15330 or GBBCGM_15350

9. acyl-[acyl-carrier-protein] synthetase  (n-C14:1) (rxn08015_c0), EC 6.2.1.20
   ATP + ACP + tetradecenoate => PPi + AMP + 2 H+ + Tetradecenoyl-ACP  (cytosol)
   Genes: GBBCGM_04890 or GBBCGM_04910 or GBBCGM_07520 or GBBCGM_15195 or GBBCGM_15330 or GBBCGM_15350

10. glycerol-3-phosphate acyltransferase (C14:1) (rxn08548_c0), EC 2.3.1.15
   2 H+ + Glycerol-3-phosphate + Tetradecenoyl-ACP => ACP + 1-tetradec-7-enoyl-sn-glycerol 3-phosphate  (cytosol)
   Genes: GBBCGM_04890 or GBBCGM_04910 or GBBCGM_07520 or GBBCGM_15195 or GBBCGM_15330 or GBBCGM_15350

11. GramNegativeBiomass (bio1)
   0.0332 DNA + 0.6256 Protein + 0.2202 mRNA + 0.00548423 CoM + 0.00548423 5-O-({[(2S)-1-{[(1S)-1-carboxylato-4-{[(1S)-1-carboxylato-4-{[(1S)-1,3-dicarboxylatopropyl]amino}-4-oxobutyl]amino}-4-oxobutyl]amino}-1-oxopropan-2-yl]oxy}phosphinato)-1-deoxy-1-(8-hydroxy-2,4-dioxo-2H-pyrimido[4,5-b]quinolin-3-id-10(4H)-yl)-D-ribitol + 0.00548423 Calomide + 0.00548423 HTP + 0.00548423 Tetrahydrofolate + 0.00548423 Acetyl-CoA + 0.00548423 CoA + 0.00548423 NAD + 0.00548423 NADH + 0.00548423 NADP + 0.00548423 NADPH + 0.00548423 Succinyl-CoA + 0.00548423 methanofuran b + 0.00548423 Putrescine + 0.00548423 Spermidine + 0.00548423 ACP + 0.0106068 2,3-bis-O-geranylgeranyl-sn-glycero-1-phosphoethanolamine + 0.0106068 (2S)-2,3-bis{[(3R,7R,11R)-3,7,11,15-tetramethylhexadecyl]oxy}propyl (1S,2R,3S,4S,5R,6R)-2,3,4,6-tetrahydroxy-5-(phosphonatooxy)cyclohexyl phosphate + 0.0106068 2,3-O-diphytanyl-sn-glycero-1-phospho-myo-inositol + 0.0106068 2,3-O-phytanyl-sn-glycero-1-phosphoethanolamine + 0.0106068 (2S,8S,12E,16E,20E)-2-azaniumyl-13,17,21,25-tetramethyl-5-oxido-8-{[(2E,6E,10E)-3,7,11,15-tetramethylhexadeca-2,6,10,14-tetraen-1-yl]oxy}-4,6,10-trioxa-5-phosphahexacosa-12,16,20,24-tetraen-1-oate 5-oxide + 0.0106068 (2S,8S,13R,17R,21R)-2-azaniumyl-13,17,21,25-tetramethyl-5-oxido-8-{[(3R,7R,11R)-3,7,11,15-tetramethylhexadecyl]oxy}-4,6,10-trioxa-5-phosphahexacosan-1-oate 5-oxide + 0.00432681 UDP-glucose + 0.00432681 UDP-galactose + 0.00432681 UDP-N-acetyl-D-galactosamine + 0.00432681 UDPglucuronate + 40 ATP + 40 H2O => 0.00548423 Dimethylbenzimidazole + 0.00548423 Cobinamide + 39.9945 ADP + 0.00548423 apo-ACP + 39.9945 Phosphate + 40 H+ + Biomass  (cytosol)

12. aminopeptidase (rxn12637_c0), EC 3.4.13.18
   H2O + gly-asp-L <=> Glycine + L-Aspartate  (cytosol)
   Genes: GBBCGM_07425 or GBBCGM_11875 or GBBCGM_17635

13. Gly-Phe aminopeptidase (rxn12846_c0), EC 3.4.11.2
   H2O + Gly-Phe <=> Glycine + L-Phenylalanine  (cytosol)
   Genes: GBBCGM_07425 or GBBCGM_11875 or GBBCGM_17635

14. aminopeptidase (rxn12641_c0), EC 3.4.13.18
   H2O + L-alanylglycine <=> Glycine + L-Alanine  (cytosol)
   Genes: GBBCGM_07425 or GBBCGM_11875 or GBBCGM_17635

15. Gly-Try aminopeptidase (rxn12847_c0), EC 3.4.11.2
   H2O + Gly-Tyr <=> Glycine + L-Tyrosine  (cytosol)
   Genes: GBBCGM_07425 or GBBCGM_11875 or GBBCGM_17635

16. aminopeptidase (rxn12646_c0), EC 3.4.13.18
   H2O + Gly-Gln <=> Glycine + L-Glutamine  (cytosol)
   Genes: GBBCGM_07425 or GBBCGM_11875 or GBBCGM_17635

17. Gly-Cys aminopeptidase (rxn12844_c0), EC 3.4.11.2
   H2O + Gly-Cys <=> Glycine + L-Cysteine  (cytosol)
   Genes: GBBCGM_07425 or GBBCGM_11875 or GBBCGM_17635

18. methionyl aminopeptidase (rxn12634_c0)
   H2O + gly-glu-L <=> L-Glutamate + Glycine  (cytosol)
   Genes: GBBCGM_07425 or GBBCGM_11875 or GBBCGM_17635

19. 10-Formyltetrahydrofolate:L-glutamate ligase (ADP-forming) (rxn01210_c0), EC 6.3.2.12, 6.3.2.17
   ATP + L-Glutamate + 10-Formyltetrahydrofolate => ADP + Phosphate + H+ + 10-Formyl-THF-L-glutamate  (cytosol)
   Genes: GBBCGM_02005 and GBBCGM_02005

20. Protein synthesis (B. subtilis) (rxn05296_c0)
   0.760143 L-Alanine + 27.7021 H2O + 35.617 ATP + 0.437749 L-Arginine + 0.356744 L-Asparagine + 0.356744 L-Aspartate + 0.135503 L-Cysteine + 0.38947 L-Glutamine + 0.38947 L-Glutamate + 0.9066 Glycine + 0.140237 L-Histidine + 0.429905 L-Isoleucine + 0.666697 L-Leucine + 0.507799 L-Lysine + 0.227461 L-Methionine + 0.274117 L-Phenylalanine + 0.327128 L-Proline + 0.319284 L-Serine + 0.375405 L-Threonine + 0.0841142 L-Tryptophan + 0.204066 L-Tyrosine + 0.626262 L-Valine => Protein + 35.617 ADP + 35.617 Phosphate + 35.617 H+  (cytosol)
   Genes: GBBCGM_11920 and GBBCGM_11980 and GBBCGM_14620 and GBBCGM_03585 and GBBCGM_02030 and GBBCGM_11855 and GBBCGM_11910 and GBBCGM_11900 and GBBCGM_11885 and GBBCGM_15830 and GBBCGM_01305 and GBBCGM_00690 and GBBCGM_11905 and GBBCGM_01550 and GBBCGM_11985 and GBBCGM_11930 and GBBCGM_10070 and GBBCGM_13500 and GBBCGM_02015 and GBBCGM_13865 and GBBCGM_14800 and GBBCGM_11935 and GBBCGM_02140 and GBBCGM_04435 and GBBCGM_03590 and GBBCGM_13555 and GBBCGM_11945 and GBBCGM_09825 and GBBCGM_14630 and GBBCGM_09550 and GBBCGM_12720 and GBBCGM_12270 and GBBCGM_02150 and GBBCGM_11890 and GBBCGM_16835 and GBBCGM_11675 and GBBCGM_10075 and GBBCGM_11995 and GBBCGM_10065 and GBBCGM_11840 and GBBCGM_00235 and GBBCGM_11915 and GBBCGM_11850 and GBBCGM_11940 and GBBCGM_11960 and GBBCGM_11965 and GBBCGM_11860 and GBBCGM_13785 and GBBCGM_13755 and GBBCGM_02965 and GBBCGM_02025 and GBBCGM_13780 and GBBCGM_12000 and GBBCGM_13775 and GBBCGM_03595 and GBBCGM_10115 and GBBCGM_10880 and GBBCGM_11925 and GBBCGM_11975 and GBBCGM_11970 and GBBCGM_04430 and GBBCGM_11950 and GBBCGM_11955 and GBBCGM_04230 and GBBCGM_12895 and GBBCGM_08570 and GBBCGM_11865 and GBBCGM_09620 and (GBBCGM_03365 or GBBCGM_09595) and GBBCGM_10080 and GBBCGM_02145 and GBBCGM_11895

21. methionyl aminopeptidase (rxn12640_c0)
   H2O + ala-L-glu-L <=> L-Glutamate + L-Alanine  (cytosol)
   Genes: GBBCGM_07425 or GBBCGM_11875 or GBBCGM_17635

22. methionyl aminopeptidase (rxn12644_c0)
   H2O + ala-L-Thr-L <=> L-Alanine + L-Threonine  (cytosol)
   Genes: GBBCGM_07425 or GBBCGM_11875 or GBBCGM_17635

23. aminopeptidase (rxn12639_c0), EC 3.4.13.18
   H2O + Ala-Gln <=> L-Alanine + L-Glutamine  (cytosol)
   Genes: GBBCGM_17635

24. aminopeptidase (rxn12633_c0), EC 3.4.13.18
   H2O + ala-L-asp-L <=> L-Alanine + L-Aspartate  (cytosol)
   Genes: GBBCGM_07425 or GBBCGM_11875 or GBBCGM_17635

25. aminopeptidase (rxn12642_c0), EC 3.4.13.18
   H2O + Ala-His <=> L-Alanine + L-Histidine  (cytosol)
   Genes: GBBCGM_07425 or GBBCGM_11875 or GBBCGM_17635

26. methionyl aminopeptidase (rxn12636_c0)
   H2O + H+ + met-L-ala-L <=> L-Alanine + L-Methionine  (cytosol)
   Genes: GBBCGM_07425 or GBBCGM_11875 or GBBCGM_17635

27. L-methionine:thioredoxin-disulfide S-oxidoreductase [L-methionine (R)-S-oxide-forming] (rxn07439_c0), EC 1.8.4.14
   H2O + L-Methionine + trdox <=> trdrd + L-Methionine (R)-S-oxide  (cytosol)
   Genes: GBBCGM_03025

28. AMP,sulfite:thioredoxin-disulfide oxidoreductase(adenosine-5'-phosphosulfate-forming) (rxn05256_c0), EC 1.8.4.10
   APS + trdrd => AMP + H+ + Sulfite + trdox  (cytosol)
   Genes: GBBCGM_06125

29. peptide-methionine:thioredoxin-disulfide S-oxidoreductase (rxn07438_c0), EC 1.8.4.12
   H2O + trdox + Peptide-L-methionine <=> trdrd + Peptide-L-methionine (R)-S-oxide  (cytosol)
   Genes: GBBCGM_01600

30. hydrogen peroxide reductase (thioredoxin) (rxn09296_c0), EC 1.11.1.-
   H2O2 + trdrd => 2 H2O + trdox  (cytosol)
   Genes: GBBCGM_02770

31. aminopeptidase (rxn12635_c0), EC 3.4.13.18
   H2O + Gly-Met <=> Glycine + L-Methionine  (cytosol)
   Genes: GBBCGM_07425 or GBBCGM_11875 or GBBCGM_17635

32. Gly-Leu aminopeptidase (rxn12845_c0), EC 3.4.11.2
   H2O + Gly-Leu <=> Glycine + L-Leucine  (cytosol)
   Genes: GBBCGM_07425 or GBBCGM_11875 or GBBCGM_17635

33. methionyl aminopeptidase (rxn12645_c0)
   H2O + gly-asn-L <=> Glycine + L-Asparagine  (cytosol)
   Genes: GBBCGM_07425 or GBBCGM_11875 or GBBCGM_17635

34. 7-mercaptoheptanoate synthase (rxn10424_c0)
   7-oxoheptanoic acid + NADH + H+ + L-Cysteine => 7-mercaptoheptanoic acid + NAD + L-Serine  (cytosol)

35. isohexadecanoyl-CDPdiacylglycerol-serine O-phosphatidyltransferase (rxn10231_c0), EC 2.7.8.8
   L-Serine + CDP-1,2-diisohexadecanoylglycerol => CMP + 2 H+ + Diisohexadecanoylphosphatidylserine  (cytosol)
   Genes: GBBCGM_16000

36. isohexadecanoyl-phosphatidylserine decarboxylase (rxn10237_c0), EC 4.1.1.65
   2 H+ + Diisohexadecanoylphosphatidylserine => CO2 + Diisohexadecanoylphosphatidylethanolamine  (cytosol)
   Genes: GBBCGM_02535

37. isotetradecanoyl-CDPdiacylglycerol-serine O-phosphatidyltransferase (rxn10228_c0), EC 2.7.8.8
   L-Serine + CDP-1,2-diisotetradecanoylglycerol => CMP + 2 H+ + Diisotetradecanoylphosphatidylserine  (cytosol)
   Genes: GBBCGM_16000

38. isotetradecanoyl-phosphatidylserine decarboxylase (rxn10234_c0), EC 4.1.1.65
   2 H+ + Diisotetradecanoylphosphatidylserine => CO2 + Diisotetradecanoylphosphatidylethanolamine  (cytosol)
   Genes: GBBCGM_02535

39. Phosphatidylserine syntase (n-C14:0) (rxn09206_c0), EC 2.7.8.8
   L-Serine + CDP-1,2-ditetradecanoylglycerol => CMP + 2 H+ + phosphatidylserine ditetradecanoyl  (cytosol)
   Genes: GBBCGM_16000

40. Phosphatidylserine decarboxylase (n-C14:0) (rxn09198_c0), EC 4.1.1.65
   2 H+ + phosphatidylserine ditetradecanoyl => CO2 + phosphatidylethanolamine ditetradecanoyl  (cytosol)
   Genes: GBBCGM_02535

41. Phosphatidylserine syntase (n-C16:1) (rxn09209_c0), EC 2.7.8.8
   L-Serine + CDP-1,2-dihexadec-9-enoylglycerol => CMP + 2 H+ + phosphatidylserine dihexadec-9-enoyl  (cytosol)
   Genes: GBBCGM_16000

42. Phosphatidylserine decarboxylase (n-C16:1) (rxn09201_c0), EC 4.1.1.65
   2 H+ + phosphatidylserine dihexadec-9-enoyl => CO2 + phosphatidylethanolamine dihexadec-9enoyl  (cytosol)
   Genes: GBBCGM_02535

43. anteisopentadecanoyl-CDPdiacylglycerol-serine O-phosphatidyltransferase (rxn10230_c0), EC 2.7.8.8
   L-Serine + CDP-1,2-dianteisopentadecanoylglycerol => CMP + 2 H+ + Dianteisopentadecanoylphosphatidylserine  (cytosol)
   Genes: GBBCGM_16000

44. anteisopentadecanoyl-phosphatidylserine decarboxylase (rxn10236_c0), EC 4.1.1.65
   2 H+ + Dianteisopentadecanoylphosphatidylserine => CO2 + Dianteisopentadecanoylphosphatidylethanolamine  (cytosol)
   Genes: GBBCGM_02535

45. anteisoheptadecanoyl-CDPdiacylglycerol-serine O-phosphatidyltransferase (rxn10227_c0), EC 2.7.8.8
   L-Serine + CDP-1,2-dianteisoheptadecanoylglycerol => CMP + 2 H+ + Dianteisoheptadecanoylphosphatidylserine  (cytosol)
   Genes: GBBCGM_16000

46. anteisoheptadecanoyl-phosphatidylserine decarboxylase (rxn10233_c0), EC 4.1.1.65
   2 H+ + Dianteisoheptadecanoylphosphatidylserine => CO2 + Dianteisoheptadecanoylphosphatidylethanolamine  (cytosol)
   Genes: GBBCGM_02535

47. Phosphatidylserine syntase (n-C18:0) (rxn09210_c0), EC 2.7.8.8
   L-Serine + CDP-1,2-dioctadecanoylglycerol => CMP + 2 H+ + phosphatidylserine dioctadecanoyl  (cytosol)
   Genes: GBBCGM_16000

48. Phosphatidylserine decarboxylase (n-C18:0) (rxn09202_c0), EC 4.1.1.65
   2 H+ + phosphatidylserine dioctadecanoyl => CO2 + phosphatidylethanolamine dioctadecanoyl  (cytosol)
   Genes: GBBCGM_02535

49. Phosphatidylserine syntase (n-C12:0) (rxn09205_c0), EC 2.7.8.8
   L-Serine + CDP-1,2-didodecanoylglycerol => CMP + 2 H+ + phosphatidylserine didodecanoyl  (cytosol)
   Genes: GBBCGM_16000

50. Phosphatidylserine decarboxylase (n-C12:0) (rxn09197_c0), EC 4.1.1.65
   2 H+ + phosphatidylserine didodecanoyl => CO2 + phosphatidylethanolamine didodecanoyl  (cytosol)
   Genes: GBBCGM_02535

51. isopentadecanoyl-CDPdiacylglycerol-serine O-phosphatidyltransferase (rxn10229_c0), EC 2.7.8.8
   L-Serine + CDP-1,2-diisopentadecanoylglycerol => CMP + 2 H+ + Diisopentadecanoylphosphatidylserine  (cytosol)
   Genes: GBBCGM_16000

52. isopentadecanoyl-phosphatidylserine decarboxylase (rxn10235_c0), EC 4.1.1.65
   2 H+ + Diisopentadecanoylphosphatidylserine => CO2 + Diisopentadecanoylphosphatidylethanolamine  (cytosol)
   Genes: GBBCGM_02535

53. isoheptadecanoyl-CDPdiacylglycerol-serine O-phosphatidyltransferase (rxn10226_c0), EC 2.7.8.8
   L-Serine + CDP-1,2-diisoheptadecanoylglycerol => CMP + 2 H+ + Diisoheptadecanoylphosphatidylserine  (cytosol)
   Genes: GBBCGM_16000

54. isoheptadecanoyl-phosphatidylserine decarboxylase (rxn10232_c0), EC 4.1.1.65
   2 H+ + Diisoheptadecanoylphosphatidylserine => CO2 + Diisoheptadecanoylphosphatidylethanolamine  (cytosol)
   Genes: GBBCGM_02535

55. Phosphatidylserine syntase (n-C18:1) (rxn09211_c0), EC 2.7.8.8
   L-Serine + CDP-1,2-dioctadec-11-enoylglycerol => CMP + 2 H+ + phosphatidylserine dioctadec-11-enoyl  (cytosol)
   Genes: GBBCGM_16000

56. Phosphatidylserine decarboxylase (n-C18:1) (rxn09203_c0), EC 4.1.1.65
   2 H+ + phosphatidylserine dioctadec-11-enoyl => CO2 + phosphatidylethanolamine dioctadec-11-enoyl  (cytosol)
   Genes: GBBCGM_02535

57. Glycerophosphodiester phosphodiesterase (Glycerophosphoserine) (rxn08668_c0), EC 3.1.4.46
   H2O + Glycerophosphoserine <=> L-Serine + H+ + Glycerol-3-phosphate  (cytosol)
   Genes: GBBCGM_05990 or GBBCGM_17045

58. Phosphatidylserine syntase (n-C14:1) (rxn09207_c0), EC 2.7.8.8
   L-Serine + CDP-1,2-ditetradec-7-enoylglycerol => CMP + 2 H+ + phosphatidylserine ditetradec-7-enoyl  (cytosol)
   Genes: GBBCGM_16000

59. Phosphatidylserine decarboxylase (n-C14:1) (rxn09199_c0), EC 4.1.1.65
   2 H+ + phosphatidylserine ditetradec-7-enoyl => CO2 + phosphatidylethanolamine ditetradec-7-enoyl  (cytosol)
   Genes: GBBCGM_02535

60. Phosphatidylserine syntase (n-C16:0) (rxn09208_c0), EC 2.7.8.8
   L-Serine + CDP-1,2-dihexadecanoylglycerol => CMP + 2 H+ + phosphatidylserine dihexadecanoyl  (cytosol)
   Genes: GBBCGM_16000

61. Phosphatidylserine decarboxylase (n-C16:0) (rxn09200_c0), EC 4.1.1.65
   2 H+ + phosphatidylserine dihexadecanoyl => CO2 + phosphatidylethanolamine dihexadecanoyl  (cytosol)
   Genes: GBBCGM_02535

62. glycerol-3-phosphate dehydrogenase (menaquinone-8) (rxn08557_c0), EC 1.1.99.5
   Glycerol-3-phosphate + Menaquinone 8 => Glycerone-phosphate + Menaquinol 8  (cytosol)
   Genes: GBBCGM_17005 and GBBCGM_17000

63. Glycerone phosphate phosphohydrolase (alkaline optimum) (rxn00743_c0), EC 3.1.3.1, 3.1.3.2
   H2O + Glycerone-phosphate => Phosphate + Glycerone  (cytosol)
   Genes: GBBCGM_01000 or GBBCGM_08450 or GBBCGM_13050

64. fumarate reductase (rxn08527_c0), EC 1.3.99.1
   Fumarate + Menaquinol 8 <=> Succinate + Menaquinone 8  (cytosol)
   Genes: GBBCGM_16545 and GBBCGM_16540

65. fumarate reductase (rxn08528_c0), EC 1.3.99.1
   Fumarate + 2-Demethylmenaquinol 8 <=> Succinate + 2-Demethylmenaquinone 8  (cytosol)
   Genes: GBBCGM_16545 and GBBCGM_16540

66. quinone reductase (rxn08976_c0), EC 1.6.5.2, 1.6.5.3
   NADH + H+ + 2-Demethylmenaquinone 8 => NAD + 2-Demethylmenaquinol 8  (cytosol)
   Genes: GBBCGM_04410

67. NADH dehydrogenase (menaquinone-8 & 0 protons) (rxn08971_c0), EC 1.6.5.3
   NADH + H+ + Menaquinone 8 => NAD + Menaquinol 8  (cytosol)
   Genes: GBBCGM_04410

68. dihydroorotic acid (menaquinone-8) (rxn08336_c0), EC 1.3.3.1
   S-Dihydroorotate + Menaquinone 8 => Orotate + Menaquinol 8  (cytosol)
   Genes: GBBCGM_03605

69. glycerol-3-phosphate acyltransferase (C16:0) (rxn08549_c0), EC 2.3.1.15
   2 H+ + Glycerol-3-phosphate + Palmitoyl-ACP => ACP + 1-hexadecanoyl-sn-glycerol 3-phosphate  (cytosol)
   Genes: GBBCGM_04890 or GBBCGM_04910 or GBBCGM_07520 or GBBCGM_15195 or GBBCGM_15330 or GBBCGM_15350

70. Sulfate adenyltransferase (rxn09240_c0)
   H2O + ATP + GTP + Sulfate => Phosphate + PPi + GDP + H+ + APS  (cytosol)
   Genes: GBBCGM_02800 and GBBCGM_02805

71. O-Succinylbenzoyl-CoA 1,4-dihydroxy-2-naphthoate-lyase (rxn02898_c0), EC 4.1.3.36
   Succinylbenzoyl-CoA => CoA + 1-4-Dihydroxy-2-naphthoate  (cytosol)
   Genes: GBBCGM_01915

72. succinate dehyrdogenase (rxn10126_c0)
   FADH2 + Ubiquinone-8 => FAD + H+ + Ubiquinol-8  (cytosol)
   Genes: GBBCGM_16545 and GBBCGM_16540

73. Lactose galactohydrolase (rxn00816_c0), EC 3.2.1.108, 3.2.1.23
   H2O + LACT <=> D-Glucose + Galactose  (cytosol)
   Genes: GBBCGM_02435 or GBBCGM_04025 or GBBCGM_11380 or GBBCGM_14405 or GBBCGM_15775

74. Maltodextrin glucosidase (maltotetraose) (rxn08933_c0)
   H2O + Maltotetraose <=> D-Glucose + Amylotriose  (cytosol)
   Genes: GBBCGM_01410

75. D-glucose aldose-ketose-isomerase (rxn00223_c0), EC 5.3.1.5
   D-Glucose <=> D-Fructose  (cytosol)
   Genes: GBBCGM_03240

76. ATP:D-fructose 6-phosphotransferase (rxn00547_c0), EC 2.7.1.1, 2.7.1.4
   ATP + D-Fructose => ADP + H+ + D-fructose-6-phosphate  (cytosol)
   Genes: GBBCGM_02880

77. D-mannose-6-phosphate aldose-ketose-isomerase (rxn00559_c0), EC 5.3.1.8
   D-mannose-6-phosphate <=> D-fructose-6-phosphate  (cytosol)
   Genes: GBBCGM_16525 or GBBCGM_02670 or GBBCGM_16525

78. D-glucose-6-phosphate aldose-ketose-isomerase (rxn00558_c0), EC 5.3.1.9
   D-glucose-6-phosphate <=> D-fructose-6-phosphate  (cytosol)
   Genes: GBBCGM_03310

79. Maltodextrin glucosidase (maltoheptaose) (rxn08936_c0)
   H2O + Maltoheptaose <=> D-Glucose + Maltohexaose  (cytosol)
   Genes: GBBCGM_01410

80. beta-glucosidase (methyl-alpha-D-glucoside) (rxn09978_c0), EC 3.2.1.21
   H2O + alpha-Methyl-D-glucoside <=> D-Glucose + Methanol  (cytosol)
   Genes: GBBCGM_12050 or GBBCGM_14490

81. beta-glucosidase (rxn09979_c0), EC 3.2.1.21
   H2O + beta-Methylglucoside <=> D-Glucose + Methanol  (cytosol)
   Genes: GBBCGM_12050 or GBBCGM_14490

82. Maltodextrin phosphorylase (maltohexaose) (rxn08942_c0)
   Phosphate + Maltohexaose <=> Glucose-1-phosphate + Maltopentaose  (cytosol)
   Genes: GBBCGM_01480

83. Maltodextrin phosphorylase (maltopentaose) (rxn08941_c0)
   Phosphate + Maltopentaose <=> Glucose-1-phosphate + Maltotetraose  (cytosol)
   Genes: GBBCGM_01480

84. 1,4-alpha-glucan-branching enzyme (rxn05740_c0)
   Phosphate + Glycogen <=> Glucose-1-phosphate + glycogen(n-1)  (cytosol)
   Genes: GBBCGM_01480

85. Methyltransferase (rxn11944_c0), EC 2.1.1.-
   S-Adenosyl-L-methionine + Tetrahydropteroyltri-L-glutamate => S-Adenosyl-homocysteine + H+ + 5-Methyltetrahydropteroyltri-L-glutamate  (cytosol)
   Genes: GBBCGM_10530

86. Cobalt-precorrin-2 C(20)-methyltransferase (rxn04046_c0), EC 2.1.1.151
   S-Adenosyl-L-methionine + 2 H+ + Cobalt-precorrin 2 <=> S-Adenosyl-homocysteine + Cobalt-precorrin 3  (cytosol)
   Genes: GBBCGM_12325

87. diacylglycerol kinase (n-C14:1) (rxn08296_c0), EC 2.7.1.107
   ATP + 1,2-Diacyl-sn-glycerol ditetradec-7-enoyl => ADP + 1,2-ditetradec-7-enoyl-sn-glycerol 3-phosphate  (cytosol)
   Genes: GBBCGM_07150 or GBBCGM_08030 or GBBCGM_18170

88. CDP-diacylglycerol synthetase (n-C14:1) (rxn08308_c0), EC 2.7.7.41
   CTP + 1,2-ditetradec-7-enoyl-sn-glycerol 3-phosphate => PPi + H+ + CDP-1,2-ditetradec-7-enoylglycerol  (cytosol)
   Genes: GBBCGM_02540

89. anteisoheptadecanoyl-Diacylglycerol kinase (rxn10254_c0), EC 2.7.1.107
   ATP + 1,2-Dianteisoheptadecanoyl-sn-glycerol <=> ADP + 1,2-dianteisoheptadecanoyl-sn-glycerol 3-phosphate  (cytosol)
   Genes: GBBCGM_07150 or GBBCGM_08030 or GBBCGM_18170

90. anteisoheptadecanoyl-phosphatidate cytidylyltransferase (rxn10221_c0), EC 2.7.7.41
   CTP + 1,2-dianteisoheptadecanoyl-sn-glycerol 3-phosphate => PPi + H+ + CDP-1,2-dianteisoheptadecanoylglycerol  (cytosol)
   Genes: GBBCGM_02540

91. 6-methyl-trans-oct-2-enoyl-ACP:NAD+ oxidoreductase (A-specific) (rxn05434_c0), EC 1.3.1.0
   NADH + H+ + 6-methyl-trans-oct-2-enoyl-ACP => NAD + 6-methyl-octanoyl-ACP  (cytosol)
   Genes: GBBCGM_03835

92. Glycerophosphodiester phosphodiesterase (Glycerophosphoglycerol) (rxn08669_c0), EC 3.1.4.46
   H2O + Glycerophosphoglycerol => H+ + Glycerol-3-phosphate + Glycerol  (cytosol)
   Genes: GBBCGM_05990 or GBBCGM_17045

93. 12-methyl-trans-tetra-dec-2-enoyl-ACP:NAD+ oxidoreductase (A-specific) (rxn05437_c0), EC 1.3.1.0
   NADH + H+ + 12-methyl-trans-tetra-dec-2-enoyl-ACP => NAD + 12-methyl-tetra-decanoyl-ACP  (cytosol)
   Genes: GBBCGM_03835

94. 13-methyl-3-oxo-tetra-decanoyl-ACP:NADP+ oxidoreductase (rxn05401_c0), EC 1.1.1.0
   NADPH + H+ + 13-methyl-3-oxo-tetra-decanoyl-ACP <=> NADP + 13-methyl-3-hydroxy-tetra-decanoyl-ACP  (cytosol)
   Genes: GBBCGM_03370

95. ATP:L-selenomethione S-adenosyltransferase (rxn03264_c0), EC 2.5.1.6
   H2O + ATP + Selenomethionine => Phosphate + PPi + H+ + Se-Adenosylselenomethionine  (cytosol)
   Genes: GBBCGM_11330

96. 8-methyl-3-oxo-nonanoyl-ACP:NADP+ oxidoreductase (rxn05418_c0), EC 1.1.1.0
   NADPH + H+ + 8-methyl-3-oxo-nonanoyl-ACP <=> NADP + 8-methyl-3-hydroxy-nonanoyl-ACP  (cytosol)
   Genes: GBBCGM_03370

97. NAD kinase (dTTP) (rxn10060_c0), EC 2.7.1.23
   NAD + TTP => NADP + H+ + dTDP  (cytosol)
   Genes: GBBCGM_11050

98. methionyl aminopeptidase (rxn12638_c0)
   H2O + gly-pro-L => Glycine + L-Proline  (cytosol)
   Genes: GBBCGM_07425 or GBBCGM_11875 or GBBCGM_17635

99. FACOAL150(anteiso) (rxn05248_c0), EC 6.2.1.3
   ATP + CoA + fa4 => PPi + AMP + fa4coa  (cytosol)
   Genes: GBBCGM_02650 or GBBCGM_04905 or GBBCGM_04990 or GBBCGM_06635 or GBBCGM_06640 or GBBCGM_14865

100. isopentadecanoyl-Diacylglycerol kinase (rxn10256_c0), EC 2.7.1.107
   ATP + 1,2-Diisopentadecanoyl-sn-glycerol <=> ADP + 1,2-diisopentadecanoyl-sn-glycerol 3-phosphate  (cytosol)
   Genes: GBBCGM_07150 or GBBCGM_08030 or GBBCGM_18170

101. isopentadecanoyl-phosphatidate cytidylyltransferase (rxn10223_c0), EC 2.7.7.41
   CTP + 1,2-diisopentadecanoyl-sn-glycerol 3-phosphate => PPi + H+ + CDP-1,2-diisopentadecanoylglycerol  (cytosol)
   Genes: GBBCGM_02540

102. 8-methyl-trans-dec-2-enoyl-ACP:NAD+ oxidoreductase (A-specific) (rxn05435_c0), EC 1.3.1.0
   NADH + H+ + 8-methyl-trans-dec-2-enoyl-ACP => NAD + 8-methyl-decanoyl-ACP  (cytosol)
   Genes: GBBCGM_03835

103. diacylglycerol kinase (n-C18:1) (rxn08300_c0), EC 2.7.1.107
   ATP + 1,2-Diacyl-sn-glycerol dioctadec-11-enoyl <=> ADP + 1,2-dioctadec-11-enoyl-sn-glycerol 3-phosphate  (cytosol)
   Genes: GBBCGM_07150 or GBBCGM_08030 or GBBCGM_18170

104. CDP-diacylglycerol synthetase (n-C18:1) (rxn08312_c0), EC 2.7.7.41
   CTP + 1,2-dioctadec-11-enoyl-sn-glycerol 3-phosphate => PPi + H+ + CDP-1,2-dioctadec-11-enoylglycerol  (cytosol)
   Genes: GBBCGM_02540

105. diacylglycerol kinase (n-C16:0) (rxn08297_c0), EC 2.7.1.107
   ATP + 1,2-Diacyl-sn-glycerol dihexadecanoyl => ADP + 1,2-dihexadecanoyl-sn-glycerol 3-phosphate  (cytosol)
   Genes: GBBCGM_07150 or GBBCGM_08030 or GBBCGM_18170

106. CDP-diacylglycerol synthetase (n-C16:0) (rxn08309_c0), EC 2.7.7.41
   CTP + 1,2-dihexadecanoyl-sn-glycerol 3-phosphate => PPi + H+ + CDP-1,2-dihexadecanoylglycerol  (cytosol)
   Genes: GBBCGM_02540

107. 14-methyl-trans-pentadec-2-enoyl-ACP:NAD+ oxidoreductase (A-specific) (rxn05450_c0), EC 1.3.1.0
   NADH + H+ + 14-methyl-trans-pentadec-2-enoyl-ACP => NAD + 14-methyl-pentadecanoyl-ACP  (cytosol)
   Genes: GBBCGM_03835

108. 4-methyl-3-oxo-pentanoyl-ACP:NADP+ oxidoreductase (rxn05410_c0), EC 1.1.1.0
   NADPH + H+ + 4-methyl-3-oxo-pentanoyl-ACP <=> NADP + 4-methyl-3-hydroxy-pentanoyl-ACP  (cytosol)
   Genes: GBBCGM_03370

109. 13-methyl-trans-tetra-dec-2-enoyl-ACP:NAD+ oxidoreductase (A-specific) (rxn05443_c0), EC 1.3.1.0
   NADH + H+ + 13-methyl-trans-tetra-dec-2-enoyl-ACP => NAD + 13-methyl-tetra-decanoyl-ACP  (cytosol)
   Genes: GBBCGM_03835

110. 10-methyl-3-oxo-undecanoyl-ACP:NADP+ oxidoreductase (rxn05422_c0), EC 1.1.1.0
   NADPH + H+ + 10-methyl-3-oxo-undecanoyl-ACP <=> NADP + 10-methyl-3-hydroxy-undecanoyl-ACP  (cytosol)
   Genes: GBBCGM_03370

111. 5-methyl-3-oxo-hexanoyl-ACP:NADP+ oxidoreductase (rxn05385_c0), EC 1.1.1.0
   NADPH + H+ + 5-methyl-3-oxo-hexanoyl-ACP <=> NADP + 5-methyl-3-hydroxy-hexanoyl-ACP  (cytosol)
   Genes: GBBCGM_03370

112. 5-methyl-3-hydroxy-hexanoyl-ACP hydro-lyase (rxn05386_c0), EC 4.2.1.0
   5-methyl-3-hydroxy-hexanoyl-ACP <=> H2O + 5-methyl-trans-hex-2-enoyl-ACP  (cytosol)
   Genes: GBBCGM_09725

113. 5-methyl-trans-hex-2-enoyl-ACP:NAD+ oxidoreductase (A-specific) (rxn05439_c0), EC 1.3.1.0
   NADH + H+ + 5-methyl-trans-hex-2-enoyl-ACP => NAD + 5-methyl-hexanoyl-ACP  (cytosol)
   Genes: GBBCGM_03835

114. isoheptadecanoyl-lipoteichoic acid synthesis (n=24), linked, unsubstituted (rxn10292_c0), EC 2.7.8.12
   24 CDPglycerol + Diglucosyl-1,2 diisoheptadecanoylglycerol <=> 24 CMP + 24 H+ + Isoheptadecanoyllipoteichoic acid (n=24), linked, unsubstituted  (cytosol)
   Genes: GBBCGM_18195

115. Undecaprenyl-diphospho-N-acetylmuramoyl-(N-acetylglucosamine)- (rxn03406_c0), EC 6.3.1.2
   ATP + NH3 + Undecaprenyl-diphospho-N-acetylmuramoyl-(N-acetylglucosamine)-L-alanyl-D-glutamyl-L-lysyl-D-alanyl-D-alanine => ADP + Phosphate + H+ + Undecaprenyl-diphospho-N-acetylmuramoyl-(N-acetylglucosamine)-L-alanyl-D-glutaminyl-L-lysyl-D-alanyl-D-alanine  (cytosol)
   Genes: GBBCGM_14340

116. 10-methyl-trans-undec-2-enoyl-ACP:NAD+ oxidoreductase (A-specific) (rxn05448_c0), EC 1.3.1.0
   NADH + H+ + 10-methyl-trans-undec-2-enoyl-ACP => NAD + 10-methyl-undecanoyl-ACP  (cytosol)
   Genes: GBBCGM_03835

117. 6-methyl-trans-hept-2-enoyl-ACP:NAD+ oxidoreductase (A-specific) (rxn05446_c0), EC 1.3.1.0
   NADH + H+ + 6-methyl-trans-hept-2-enoyl-ACP => NAD + 6-methyl-heptanoyl-ACP  (cytosol)
   Genes: GBBCGM_03835

118. stearoyl-lipoteichoic acid synthesis (n=24), linked, unsubstituted (rxn10291_c0), EC 2.7.8.12
   24 CDPglycerol + Diglucosyl-1,2 distearoylglycerol <=> 24 CMP + 24 H+ + Stearoyllipoteichoic acid (n=24), linked, unsubstituted  (cytosol)
   Genes: GBBCGM_18195

119. stearoyl-lipoteichoic acid synthesis (n=24), linked, N-acetylglucosamine substituted (rxn10309_c0), EC 2.7.8.-
   24 UDP-N-acetylglucosamine + Stearoyllipoteichoic acid (n=24), linked, unsubstituted <=> 24 UDP + Stearoyllipoteichoic acid (n=24), linked, N-acetyl-D-glucosamine  (cytosol)
   Genes: GBBCGM_04725

120. guanylate kinase (GMP:dATP) (rxn09562_c0)
   H+ + dATP + GMP <=> GDP + dADP  (cytosol)
   Genes: GBBCGM_13090

121. Isomaltose 6-alpha-D-glucanohydrolase (rxn01259_c0), EC 3.2.1.10
   H2O + Brachiose => 2 D-Glucose  (cytosol)
   Genes: GBBCGM_01410

122. 3-hydroxyacyl-[acyl-carrier-protein] dehydratase (n-C12:1) (rxn07976_c0), EC 4.2.1.61
   (R)-3-hydroxy-cis-dodec-5-enoyl-[acyl-carrier protein] <=> H2O + trans-3-cis-5-dodecenoyl-[acyl-carrier protein]  (cytosol)
   Genes: GBBCGM_09725

123. murein D,D-carboxypeptidase (murein5p4p) (periplasm) (rxn08893_c0), EC 3.4.16.4
   H2O + two linked disacharide pentapeptide and tetrapeptide murein units (uncrosslinked, middle of chain) <=> D-Alanine + two linked disacharide tetrapeptide murein units (uncrosslinked, middle of chain)  (cytosol)
   Genes: GBBCGM_06770

124. UDP-N-acetylmuramoyl-L-alanyl-D-gamma-glutamyl-meso-2,6-diaminopimelate-D-alanine L,D-carboxypeptidase (rxn09359_c0)
   H2O + UDP-N-acetylmuramoyl-L-alanyl-D-gamma-glutamyl-meso-2,6-diaminopimelate-D-alanine <=> D-Alanine + UDP-N-acetylmuramoyl-L-alanyl-D-gamma-glutamyl-meso-2-6-diaminopimelate  (cytosol)
   Genes: GBBCGM_16830

125. D-alanine-poly(phosphoribitol) ligase (rxn10191_c0), EC 6.1.1.13
   45 ATP + 45 D-Alanine + Prenol-45n teichoic acid => 45 PPi + 45 AMP + 90 H+ + Prenol-45n teichoic acid-alanine substituted  (cytosol)
   Genes: GBBCGM_07525 and GBBCGM_07515